One subsystem of Listeria_monocytogenes_4a_L99 (opencobra/cobratoolbox), a genome-scale metabolic model of Listeria monocytogenes: 16 reactions and 9 genes.

1. S-adenosylmethione:2-demthylmenaquinone methyltransferase (menaquinone 8)
   S-Adenosyl-L-methionine + 2-Demethylmenaquinone 8 <-> H+ + S-Adenosyl-L-homocysteine + Menaquinone 8  (cytosol)
   Genes: 565047.3.peg.1385

2. 2-heptaprenyl-1,4-naphthoquinone methyltransferase (EC 2.1.1.163)
   S-Adenosyl-L-methionine + Demethylphylloquinone <-> H+ + S-Adenosyl-L-homocysteine + phylloquinone  (cytosol)
   Genes: (565047.3.peg.2014 or 565047.3.peg.655) or 565047.3.peg.1385

3. Chorismate pyruvate lyase, EC 4.1.3.40
   chorismate -> pyruvate + 4-hydroxybenzoate  (cytosol)

4. isochorismate synthase, EC 5.4.4.2
   chorismate <-> Isochorismate  (cytosol)
   Genes: 565047.3.peg.1755

5. 2-succinyl-5-enolpyruvyl-6-hydroxy-3-cyclohexene-1-carboxylic-acid synthase
   H+ + 2-Oxoglutarate + Isochorismate -> CO2 + 2-Succinyl-5-enolpyruvyl-6-hydroxy-3-cyclohexene-1-carboxylate  (cytosol)
   Genes: 565047.3.peg.1754

6. 2-succinyl-6-hydroxy-2,4-cyclohexadiene-1-carboxylate synthase, EC 4.2.99.20
   2-Succinyl-5-enolpyruvyl-6-hydroxy-3-cyclohexene-1-carboxylate -> pyruvate + 2-Succinyl-6-hydroxy-2,4-cyclohexadiene-1-carboxylate  (cytosol)

7. O-succinylbenzoate-CoA synthase, EC 4.2.1.113
   2-Succinyl-6-hydroxy-2,4-cyclohexadiene-1-carboxylate -> H2O + o-Succinylbenzoate  (cytosol)
   Genes: 565047.3.peg.2553

8. o-succinylbenzoate-CoA ligase, EC 6.2.1.26
   CoA + ATP + o-Succinylbenzoate -> AMP + Diphosphate + O-Succinylbenzoyl-CoA  (cytosol)
   Genes: 565047.3.peg.1751

9. naphthoate synthase, EC 4.1.3.36
   O-Succinylbenzoyl-CoA -> CoA + 1,4-Dihydroxy-2-naphthoate  (cytosol)
   Genes: 565047.3.peg.1752

10. 1,4-dihydroxy-2-naphthoate octaprenyltransferase (EC 2.5.1.74)
   1,4-Dihydroxy-2-naphthoate + Phytyl diphosphate <-> H+ + CO2 + Diphosphate + Demethylphylloquinone  (cytosol)
   Genes: 565047.3.peg.1756

11. 1,4-dihydroxy-2-naphthoate octaprenyltransferase, EC 2.5.1.74
   H+ + 1,4-Dihydroxy-2-naphthoate + all-trans-Octaprenyl diphosphate -> CO2 + Diphosphate + 2-Demethylmenaquinol 8  (cytosol)
   Genes: 565047.3.peg.1756

12. 2-octaprenyl-6-methoxyphenol hydroxylase (anaerobic)
   3 H2O + 2 ATP + NAD+ + 2-Octaprenyl-6-methoxyphenol -> 3 H+ + 2 phosphate + NADH + 2 ADP + 2-Octaprenyl-6-methoxy-1,4-benzoquinol  (cytosol)

13. 2-Octaprenyl-6-methoxy-benzoquinol methylase, EC 2.1.1.201
   S-Adenosyl-L-methionine + 2-Octaprenyl-6-methoxy-1,4-benzoquinol -> H+ + S-Adenosyl-L-homocysteine + 2-Octaprenyl-3-methyl-6-methoxy- 1,4-benzoquinol  (cytosol)

14. 2-Octaprenyl-3-methyl-6-methoxy-1,4-benzoquinol hydroxylase (anaerobic)
   3 H2O + 2 ATP + NAD+ + 2-Octaprenyl-3-methyl-6-methoxy- 1,4-benzoquinol -> 3 H+ + 2 phosphate + NADH + 2 ADP + 2-Octaprenyl-3-methyl-5-hydroxy-6-methoxy-1,4-benzoquinol  (cytosol)

15. 3-Dimethylubiquinonol 3-methyltransferase, EC 2.1.1.64
   S-Adenosyl-L-methionine + 2-Octaprenyl-3-methyl-5-hydroxy-6-methoxy-1,4-benzoquinol -> H+ + S-Adenosyl-L-homocysteine + Ubiquinol-8  (cytosol)

16. 2-Octaprenylphenol hydroxylase (anaerobic)
   3 H2O + 2 ATP + NAD+ + 2-Octaprenylphenol -> 3 H+ + 2 phosphate + NADH + 2 ADP + 2-Octaprenyl-6-hydroxyphenol  (cytosol)

Subsystem: Ubiquinone and other terpenoid-quinone biosynthesis